Nucleotide salvage pathway in Escherichia coli FDA505
Subsystem of AGORA2 Escherichia coli FDA505, a genome-scale metabolic model of Escherichia coli FDA505, version 2.01. It holds 4 reactions and 6 genes.

reaction | equation | compartment | EC | gene rule | PMID
ADPT: Adenine Phosphoribosyltransferase | Adenine + 5-Phospho-alpha-D-ribose 1-diphosphate → AMP + Diphosphate | cytosol | 2.4.2.7, 2.4.2.8 | WP_001301904.1 or ECFDA505_RS22110 | -
GUAPRT: Guanine Phosphoribosyltransferase | Guanine + 5-Phospho-alpha-D-ribose 1-diphosphate → GMP + Diphosphate | cytosol | 2.4.2.22, 2.4.2.7, 2.4.2.8 | ECFDA505_RS23950 or ECFDA505_RS23270 | -
HXPRT: Hypoxanthine Phosphoribosyltransferase (Hypoxanthine) | Hypoxanthine + 5-Phospho-alpha-D-ribose 1-diphosphate → IMP + Diphosphate | cytosol | 2.4.2.8 | ECFDA505_RS23950 | -
UPPRT: uracil phosphoribosyltransferase | 5-Phospho-alpha-D-ribose 1-diphosphate + uracil → Diphosphate + UMP | cytosol | 2.4.2.9 | unknown gene and (ECFDA505_RS09705 or WP_001295473.1) | -

Genes: WP_001301904.1, ECFDA505_RS22110, ECFDA505_RS23950, ECFDA505_RS23270, ECFDA505_RS09705, WP_001295473.1